1262799.0 (lanl/friendlyNets): Pyrimidine metabolism
Organism: Clostridium sp. CAG:354
26 reactions and 10 genes.
The model file names no subsystems; reactions are grouped by the subsystem or pathway that their identifiers have in BiGG, VMH, KEGG or MetaCyc, so a group may be only a fragment of its pathway.

- ATP + CMP + H+ <-> ADP + CDP in the cytosol. ATP:CMP phosphotransferase (EC 2.7.4.14, 2.7.4.25), encoded by CDE10716.1.
- CDP + trdrd -> H2O + dCDP + trdox in the cytosol. 2'-Deoxycytidine diphosphate:oxidized-thioredoxin 2'-oxidoreductase (EC 1.17.4.1), no gene assigned.
- dCMP + ATP + H+ <-> dCDP + ADP in the cytosol. ATP:dCMP phosphotransferase (EC 2.7.4.14, 2.7.4.25), encoded by CDE10716.1.
- dCTP + Cytidine <-> CMP + H+ + dCDP in the cytosol. dCTP:cytidine 5'-phosphotransferase (EC 2.7.1.48), encoded by CDE10620.1.
- Uridine + dCTP <-> H+ + UMP + dCDP in the cytosol. dCTP:uridine 5'-phosphotransferase (EC 2.7.1.48), encoded by CDE10620.1.
- dATP + Uridine <-> UMP + dADP + H+ in the cytosol. dATP:uridine 5'-phosphotransferase (EC 2.7.1.48), encoded by CDE10620.1.
- dGTP + Uridine <-> H+ + UMP + dGDP in the cytosol. dGTP:uridine 5'-phosphotransferase (EC 2.7.1.48), encoded by CDE10620.1.
- ATP + H+ + UMP <-> ADP + UDP in the cytosol. ATP:UMP phosphotransferase (EC 2.7.4.14, 2.7.4.22, 2.7.4.4), encoded by CDE09831.1.
- Uridine + dUTP <-> H+ + UMP + dUDP in the cytosol. dUTP:uridine 5'-phosphotransferase (EC 2.7.1.48), encoded by CDE10620.1.
- dUTP + Cytidine <-> dUDP + CMP + H+ in the cytosol. dUTP:cytidine 5'-phosphotransferase (EC 2.7.1.48), encoded by CDE10620.1.
- dGTP + Cytidine <-> CMP + H+ + dGDP in the cytosol. dGTP:cytidine 5'-phosphotransferase (EC 2.7.1.48), encoded by CDE10620.1.
- dATP + Cytidine <-> CMP + H+ + dADP in the cytosol. dATP:cytidine 5'-phosphotransferase (EC 2.7.1.48), encoded by CDE10620.1.
- NADPH + H+ + trdox <-> NADP + trdrd in the cytosol. NADPH:oxidized-thioredoxin oxidoreductase (EC 1.6.4.5, 1.8.1.9), encoded by CDE10325.1.
- trdrd + CTP -> trdox + H2O + dCTP in the cytosol. 2'-Deoxyuridine 5'-triphosphate:oxydized-thioredoxin 2'-oxidoreductase (EC 1.17.4.2), encoded by CDE10155.1 or CDE10396.1.
- UTP + trdrd -> H2O + dUTP + trdox in the cytosol. 2'-Deoxyuridine 5'-triphosphate:oxydized-thioredoxin 2'-oxidoreductase (EC 1.17.4.2), encoded by CDE10155.1 or CDE10396.1.
- H2O + dUTP -> dUMP + PPi + 2 H+ in the cytosol. dUTP nucleotidohydrolase (EC 3.6.1.19, 3.6.1.23), encoded by CDE10996.1.
- ATP + CDP -> ADP + CTP in the cytosol. ATP:CDP phosphotransferase (EC 2.7.4.6), no gene assigned.
- TTP + Uridine -> dTDP + H+ + UMP in the cytosol. dTTP:uridine 5'-phosphotransferase (EC 2.7.1.48), encoded by CDE10620.1.
- Thymidine + Phosphate <-> Thymine + deoxyribose-1-phosphate in the cytosol. thymidine:phosphate deoxy-alpha-D-ribosyltransferase (EC 2.4.2.2, 2.4.2.4), encoded by CDE11112.1.
- Deoxyuridine + Phosphate <-> Uracil + deoxyribose-1-phosphate in the cytosol. deoxyuridine:orthophosphate 2-deoxy-D-ribosyltransferase (EC 2.4.2.1, 2.4.2.23, 2.4.2.3), encoded by CDE11156.1 or CDE11112.1.
- Uracil + PRPP -> PPi + H+ + UMP in the cytosol. UMP:diphosphate phospho-alpha-D-ribosyltransferase (EC 2.4.2.9), encoded by CDE10329.1.
- Phosphate + Uridine <-> Uracil + Ribose 1-phosphate in the cytosol. Uridine:phosphate alpha-D-ribosyltransferase (EC 2.4.2.2, 2.4.2.3), encoded by CDE11112.1.
- Phosphate + Cytidine <-> Cytosine + Ribose 1-phosphate in the cytosol. Cytidine:orthophosphate alpha-D-ribosyltransferase (EC 2.4.2.2), encoded by CDE11112.1.
- TTP + Cytidine -> CMP + H+ + dTDP in the cytosol. dTTP:cytidine 5'-phosphotransferase (EC 2.7.1.48), encoded by CDE10620.1.
- ATP + UDP -> ADP + UTP in the cytosol. ATP:UDP phosphotransferase (EC 2.7.4.6), no gene assigned.
- UTP + Uridine -> UDP + H+ + UMP in the cytosol. UTP:uridine 5'-phosphotransferase (EC 2.7.1.48), encoded by CDE10620.1.

Genes: CDE10716.1, CDE10620.1, CDE10155.1, CDE10396.1, CDE11112.1, CDE10329.1, CDE09831.1, CDE11156.1, CDE10996.1, CDE10325.1